lb-wt_exponential_phaseContext_Model (extrevaro/e-merlin): Glutamate metabolism
Organism: Pseudomonas putida KT2440
10 reactions and 11 genes.
The model file names no subsystems; reactions are grouped by the subsystem or pathway that their identifiers have in BiGG, VMH, KEGG or MetaCyc, so a group may be only a fragment of its pathway.

1. Glutamate-5-semialdehyde dehydrogenase, EC 1.2.1.41
   L-Glutamate 5-phosphate + H+ + NADPH → L-Glutamate 5-semialdehyde + NADP+ + Phosphate  (cytosol)
   Genes: PP_4811

2. Glutamate-5-semialdehyde dehydrogenase, EC 1.2.1.41
   L-Glutamate 5-phosphate + H+ + NADPH ⇌ L-Glutamate 5-semialdehyde + NADP+ + Phosphate  (cytosol)
   Genes: PP_4811

3. Glutaminase, EC 1.4.1.13, 1.4.7.1, 3.5.1.2
   L-Glutamine + H2O → L-Glutamate + Ammonium  (periplasm)
   Genes: PP_2453

4. Glutamine synthetase, EC 6.3.1.2
   ATP C10H12N5O13P3 + L-Glutamate + Ammonium → ADP C10H12N5O10P2 + L-Glutamine + H+ + Phosphate  (cytosol)
   Genes: PP_5046

5. Glutamyl-tRNA(Gln) amidotransferase, EC 6.3.5.7
   ATP C10H12N5O13P3 + L-Glutamine + L-Glutamyl-tRNA(Gln) + H2O → ADP C10H12N5O10P2 + L-Glutamate + L-Glutaminyl-tRNA(Gln) + H+ + Phosphate  (cytosol)
   Genes: PP_0930 and PP_0931 and PP_0932

6. Gamma-glutamylcysteine synthetase, EC 6.3.2.2
   ATP C10H12N5O13P3 + L-Cysteine + L-Glutamate → ADP C10H12N5O10P2 + Gamma-L-Glutamyl-L-cysteine + H+ + Phosphate  (cytosol)
   Genes: PP_0243

7. Glutamate dehydrogenase  NAD, EC 1.4.1.2, 1.4.1.3, 1.4.1.4
   L-Glutamate + H2O + NAD+ ⇌ 2-Oxoglutarate + H+ + NADH + Ammonium  (cytosol)
   Genes: PP_2080

8. Glutamate synthase (NADPH), EC 1.4.1.13
   2-Oxoglutarate + L-Glutamine + H+ + NADPH → 2 L-Glutamate + NADP+  (cytosol)
   Genes: PP_5075 and PP_5076

9. Glutamine synthetase, EC 6.3.1.2
   ATP C10H12N5O13P3 + L-Glutamate + Ammonium → ADP C10H12N5O10P2 + L-Glutamine + H+ + Phosphate  (cytosol)
   Genes: PP_5046

10. Gamma-glutamylcysteine synthetase, EC 6.3.2.2
   ATP C10H12N5O13P3 + L-Cysteine + L-Glutamate → ADP C10H12N5O10P2 + Gamma-L-Glutamyl-L-cysteine + H+ + Phosphate  (cytosol)
   Genes: PP_0243 or PP_3253

Genes: PP_4811, PP_5046, PP_0930, PP_0931, PP_0932, PP_0243, PP_2080, PP_2453, PP_5075, PP_5076, PP_3253